KBase model GCF_000284015.1: Nitrogen metabolism
Organism: Blastococcus saxobsidens DD2
4 reactions and 4 genes.
The model file names no subsystems; reactions are grouped by the subsystem or pathway that their identifiers have in BiGG, VMH, KEGG or MetaCyc, so a group may be only a fragment of its pathway.

1. ammonium-hydroxide:NADP+ oxidoreductase (rxn00568_c0), EC 1.6.6.-, 1.7.1.15, 1.7.1.4
   3 NADH + 5 H+ + Nitrite → 2 H2O + 3 NAD + NH3  (cytosol)
   Genes: BLASA_RS13415

2. carbonate hydro-lyase (carbon-dioxide-forming) (rxn00102_c0), EC 4.2.1.1
   H+ + H2CO3 ⇌ H2O + CO2  (cytosol)
   Genes: BLASA_RS19490

3. nitric oxide, NAD(P)H2:oxygen oxidoreductase (rxn03990_c0), EC 1.14.12.17
   NADH + 2 O2 + 2 NO ⇌ NAD + H+ + 2 Nitrate  (cytosol)
   Genes: BLASA_RS13020 and BLASA_RS13025

4. nitric oxide, NADPH2:oxygen oxidoreductase (rxn03991_c0), EC 1.14.12.17
   NADPH + 2 O2 + 2 NO ⇌ NADP + H+ + 2 Nitrate  (cytosol)
   Genes: BLASA_RS13025 and BLASA_RS13020